553174.6 (emmamglass/ProbioticsAndWomensHealth): Amino sugar and nucleotide sugar metabolism
Organism: Prevotella melaninogenica ATCC 25845
13 reactions and 25 genes.
The model file names no subsystems; reactions are grouped by the subsystem or pathway that their identifiers have in BiGG, VMH, KEGG or MetaCyc, so a group may be only a fragment of its pathway.
Gene identifiers with a prefix, such as pmz:HMPREF0659_A5457, appear to be sequence matches in KEGG and can belong to other species.

reaction | equation | compartment | EC | gene rule | PMID
chitobiose N-acetylglucosaminohydrolase | Chitobiose + H2O <=> 2 N-Acetyl-beta-D-glucosamine | cytosol | 3.2.1.52 | pmz:HMPREF0659_A5457 or pmz:HMPREF0659_A7194 or aswu:HUW51_05890 or alq:C7Y71_007030 or stv:V470_10735 or gdj:Gdia_1396 or pmz:HMPREF0659_A6443 or pth:PTH_2281 or srq:SR187_6835 | -
N-acetyl-D-glucosamine 2-epimerase | N-Acetyl-beta-D-glucosamine <=> N-Acetyl-D-mannosamine | cytosol | 5.1.3.8 | pmz:HMPREF0659_A5875 | -
N-Acetylneuraminate pyruvate-lyase (N-acetyl-D-mannosamine-forming) | 5-acetamido-3,5-dideoxy-D-glycero-beta-D-galacto-non-2-ulopyranosonate <=> Pyruvate + N-Acetyl-D-mannosamine | cytosol | 4.1.3.3 | pmz:HMPREF0659_A6643 | -
Udp-4-Deoxy-4-Formamido-L-Arabinose:Undecaprenyl-Phosphate 4-Deoxy-4-Formamido-L-Arabinosyltransferase | Undecaprenylphosphate + UDP-L-Ara4FN + H+ <=> Undecaprenyl phosphate alpha-L-Ara4FN + UDP | cytosol | 2.4.2.-, 2.7.8.30 | dao:Desac_2864 or pmai:CF386_10915 | -
Phosphoenolpyruvate:Udp-N-Acetyl-D-Glucosamine 1-Carboxyvinyl-Transferase | UDP-N-acetylglucosamine + Phosphoenolpyruvate => UDP-N-acetylglucosamine enolpyruvate + Phosphate | cytosol | 2.5.1.7 | aer:AERYTH_08860 or pmz:HMPREF0659_A5250 or lmoi:VV02_16290 | -
UDP-N-acetylmuramate:NADP+ oxidoreductase | NADP + UDP-MurNAc <=> NADPH + H+ + UDP-N-acetylglucosamine enolpyruvate | cytosol | 1.1.1.158, 1.3.1.98 | pmz:HMPREF0659_A6525 | -
UDP-N-acetylmuramate:NADP+ oxidoreductase | UDP-MurNAc + NAD <=> NADH + H+ + UDP-N-acetylglucosamine enolpyruvate | cytosol | 1.1.1.158, 1.3.1.98 | pmz:HMPREF0659_A6525 | -
UDP-N-acetyl-D-glucosamine 2-epimerase | UDP-N-acetylglucosamine <=> UDP-N-acetyl-D-mannosamine | cytosol | 5.1.3.14 | pmz:HMPREF0659_A5505 | -
Atp:D-Glucosamine 6-Phosphotransferase | GLUM + ATP <=> D-Glucosamine phosphate + ADP + H+ | cytosol | 2.7.1.1, 2.7.1.8 | pje:CRM71_03515 | -
D-Glucosamine-6-Phosphate Aminohydrolase (Ketol Isomerizing) | H2O + D-Glucosamine phosphate <=> NH3 + 6-O-phosphonato-beta-D-fructofuranose | cytosol | 3.5.99.6 | pmz:HMPREF0659_A6972 or pmz:HMPREF0659_A6971 | -
rxn04703 | H2O + 2 NAD + UDP-N-acetyl-D-galactosamine <=> UDP-N-acetyl-D-galactosaminuronic acid + 2 NADH + 3 H+ | cytosol | 1.1.1.- | pmz:HMPREF0659_A5908 | -
rxn07474 | UDP-L-Ara4O + L-Glutamate <=> UDP-L-Ara4N + 2-Oxoglutarate | cytosol | 2.6.1.87, 2.6.1.92 | ded:DHBDCA_p2675 | -
Udp-N-Acetylglucosamine Hydro-Lyase (Inverting; Udp-2-Acetamido-2,6-Dideoxy-Beta-L-Arabino-Hexos-4-Ulose-Forming) | UDP-N-acetylglucosamine => UDP-2-acetamido-2,6-dideoxy-beta-L-arabino-4-hexulose + H2O | cytosol | 4.2.1.115 | pyg:AWM70_14020 or dal:Dalk_0626 | -